De Novo Triacylglycerol Biosynthesis TG(20:5(5Z,8Z,11Z,14Z,17Z)/22:1(13Z)/22:1(13Z)) (SMP0092224, PW093245)

Organism: Rattus norvegicus
Category: Metabolic

Steps
1. NADH + Dihydroxyacetone phosphate + Hydrogen Ion => NAD + Glycerol 3-phosphate; catalyst: Glycerol-3-phosphate dehydrogenase [NAD(+)], cytoplasmic (Gpd1l)
2. Eicosapentaenoyl-CoA + Glycerol 3-phosphate => Coenzyme A + LPA(20:5(5Z,8Z,11Z,14Z,17Z)/0:0); catalyst: Glycerol-3-phosphate acyltransferase 2, mitochondrial (Gpat2)
3. Transport: LPA(20:5(5Z,8Z,11Z,14Z,17Z)/0:0) [Mitochondrial Outer Membrane] => LPA(20:5(5Z,8Z,11Z,14Z,17Z)/0:0) [Endoplasmic Reticulum Membrane]
4. LPA(20:5(5Z,8Z,11Z,14Z,17Z)/0:0) + Erucoyl-CoA => Coenzyme A + PA(20:5(5Z,8Z,11Z,14Z,17Z)/22:1(13Z)); catalyst: 1-acylglycerol-3-phosphate O-acyltransferase 1
5. Water + PA(20:5(5Z,8Z,11Z,14Z,17Z)/22:1(13Z)) => DG(20:5(5Z,8Z,11Z,14Z,17Z)/22:1(13Z)/0:0) + Phosphate; catalyst: Lipin 2
6. DG(20:5(5Z,8Z,11Z,14Z,17Z)/22:1(13Z)/0:0) + Erucoyl-CoA => Coenzyme A + TG(20:5(5Z,8Z,11Z,14Z,17Z)/22:1(13Z)/22:1(13Z)); catalyst: Diacylglycerol O-acyltransferase (Dgat1)

Linked pathways
Glycolysis via Dihydroxyacetone phosphate

Proteins
Glycerol-3-phosphate dehydrogenase [NAD(+)] (Gpd1l, D3ZAP9); Glycerol-3-phosphate acyltransferase 2, mitochondrial (Gpat2, D3ZI76); 1-acylglycerol-3-phosphate O-acyltransferase 1; Lipin 2; Diacylglycerol O-acyltransferase 1 (Dgat1, Q9ERM3)

Metabolites
Coenzyme A; DG(20:5(5Z,8Z,11Z,14Z,17Z)/22:1(13Z)/0:0); Dihydroxyacetone phosphate; Eicosapentaenoyl-CoA; Erucoyl-CoA; Glycerol 3-phosphate; Hydrogen Ion; LPA(20:5(5Z,8Z,11Z,14Z,17Z)/0:0); NAD; NADH; PA(20:5(5Z,8Z,11Z,14Z,17Z)/22:1(13Z)); Phosphate; TG(20:5(5Z,8Z,11Z,14Z,17Z)/22:1(13Z)/22:1(13Z)); Water

Summary
A triglyceride (TG, triacylglycerol, TAG, or triacylglyceride) is an ester derived from glycerol and three fatty acids. Triglycerides are the main constituents of body fat in humans and other animals, as well as vegetable fat. They are also present in the blood to enable the bidirectional transference of adipose fat and blood glucose from the liver, and are a major component of human skin oils (Wikipedia). De novo biosynthesis of triglycerides is also known as the phosphatidic acid pathway, and it is mainly associated with the liver and adipose tissue. All membrane-localized enzymes are coloured dark green in the image. First, dihydroxyacetone phosphate (or glycerone phosphate) from glycolysis is used by the cytosolic enzyme glycerol-3-phosphate dehydrogenase [NAD(+)] to synthesize sn-glycerol 3-phosphate. Second, the mitochondrial outer membrane enzyme glycerol-3-phosphate acyltransferase esterifies an acyl-group to the sn-1 position of sn-glycerol 3-phosphate to form 1-acyl-sn-glycerol 3-phosphate (lysophosphatidic acid or LPA). The next three steps are localized to the endoplasmic reticulum membrane. The enzyme 1-acyl-sn-glycerol-3-phosphate acyltransferase converts LPA into phosphatidic acid (1,2-diacyl-sn-glycerol 3-phosphate) by esterifying an acyl-group to the sn-2 position of the glycerol backbone. Next, magnesium-dependent phosphatidate phosphatase catalyzes the conversion of phosphatidic acid into diacylglycerol. Last, the enzyme diacylglycerol O-acyltransferase synthesizes triacylglycerol from diacylglycerol and a fatty acyl-CoA.